AGORA2 Parabacteroides merdae ATCC 43184: Transport, periplasmatic (part 4 of 5)
Organism: Parabacteroides merdae ATCC 43184
855 reactions.
Reactions are grouped by the subsystem they have in other AGORA2 strains.

642. Putrescine-ABC transport, periplasmatic (PTRCabcpp), EC 3.6.3.31
   ATP [cytoplasm] + H2O [cytoplasm] + Putrescine [periplasm] → ADP [cytoplasm] + H+ [cytoplasm] + phosphate [cytoplasm] + Putrescine [cytoplasm]

643. pitavastatin-glucuronide diffusion extracellular to periplasm (PTVSTGLUCtex)
   pitavastatin-glucuronide [extracellular] ⇌ pitavastatin-glucuronide [periplasm]

644. Glucuronate transport in via proton symport pitavastatin-glucuronide, periplasmatic (PTVSTGLUCt2pp)
   H+ [periplasm] + pitavastatin-glucuronide [periplasm] → H+ [cytoplasm] + pitavastatin-glucuronide [cytoplasm]

645. beta-glucuronidase reaction product export pitavastatin, periplasmatic (PTVSTtepp)
   pitavastatin [cytoplasm] → pitavastatin [periplasm]

646. pitavastatin diffusion extracellular to periplasm (PTVSTtex)
   pitavastatin [extracellular] ⇌ pitavastatin [periplasm]

647. pravastatin glucuronide diffusion extracellular to periplasm (PVSGLUCtex)
   pravastatin glucuronide [extracellular] ⇌ pravastatin glucuronide [periplasm]

648. Glucuronate transport in via proton symport pravastatin glucuronide, periplasmatic (PVSGLUCt2pp)
   H+ [periplasm] + pravastatin glucuronide [periplasm] → H+ [cytoplasm] + pravastatin glucuronide [cytoplasm]

649. beta-glucuronidase reaction product export pravastatin, periplasmatic (PVStepp)
   pravastatin [cytoplasm] → pravastatin [periplasm]

650. pravastatin diffusion extracellular to periplasm (PVStex)
   pravastatin [extracellular] ⇌ pravastatin [periplasm]

651. Pyridoxamine diffusion extracellular to periplasm (PYDAMtex)
   Pyridoxamine [extracellular] ⇌ Pyridoxamine [periplasm]

652. Transport of Pyridoxamine via Diffusion, periplasmatic (PYDAMtrpp)
   Pyridoxamine [periplasm] ⇌ Pyridoxamine [cytoplasm]

653. Pyridoxine diffusion extracellular to periplasm (PYDXNtex)
   Pyridoxine [extracellular] ⇌ Pyridoxine [periplasm]

654. Transport of Pyridoxine via Diffusion, periplasmatic (PYDXNtrpp)
   Pyridoxine [periplasm] ⇌ Pyridoxine [cytoplasm]

655. Pyridoxal diffusion extracellular to periplasm (PYDXtex)
   Pyridoxal [extracellular] ⇌ Pyridoxal [periplasm]

656. Transport of Pyridoxal , periplasmatic (PYDXtrpp)
   Pyridoxal [periplasm] ⇌ Pyridoxal [cytoplasm]

657. Lactam N-Glucuronide Of R406 diffusion extracellular to periplasm (R406_GLCtex)
   Lactam N-Glucuronide Of R406 [extracellular] ⇌ Lactam N-Glucuronide Of R406 [periplasm]

658. Glucuronate transport in via proton symport Lactam N-Glucuronide Of R406, periplasmatic (R406_GLCt2pp)
   H+ [periplasm] + Lactam N-Glucuronide Of R406 [periplasm] → H+ [cytoplasm] + Lactam N-Glucuronide Of R406 [cytoplasm]

659. beta-glucuronidase reaction product export R406, periplasmatic (R406tepp)
   R406 [cytoplasm] → R406 [periplasm]

660. R406 diffusion extracellular to periplasm (R406tex)
   R406 [extracellular] ⇌ R406 [periplasm]

661. Glucuronide R529 diffusion extracellular to periplasm (R529_GLCtex)
   Glucuronide R529 [extracellular] ⇌ Glucuronide R529 [periplasm]

662. Glucuronate transport in via proton symport Glucuronide R529, periplasmatic (R529_GLCt2pp)
   H+ [periplasm] + Glucuronide R529 [periplasm] → H+ [cytoplasm] + Glucuronide R529 [cytoplasm]

663. beta-glucuronidase reaction product export R529, periplasmatic (R529tepp)
   R529 [cytoplasm] → R529 [periplasm]

664. R529 diffusion extracellular to periplasm (R529tex)
   R529 [extracellular] ⇌ R529 [periplasm]

665. R788 (Fostamatinib) diffusion extracellular to periplasm (R788tex)
   R788 (Fostamatinib) [extracellular] ⇌ R788 (Fostamatinib) [periplasm]

666. Raffinose diffusion extracellular to periplasm (RAFFINtex)
   Raffinose [extracellular] ⇌ Raffinose [periplasm]

667. raffinose transport via ABC system (import), periplasmatic (RAFFabcpp)
   ATP [cytoplasm] + H2O [cytoplasm] + Raffinose [periplasm] → ADP [cytoplasm] + H+ [cytoplasm] + phosphate [cytoplasm] + Raffinose [cytoplasm]

668. beta-glucuronidase reaction product export regorafenib, periplasmatic (REGFNBtepp)
   Regorafenib [cytoplasm] → Regorafenib [periplasm]

669. Regorafenib diffusion extracellular to periplasm (REGFNBtex)
   Regorafenib [extracellular] ⇌ Regorafenib [periplasm]

670. Repaglinide Acyl-Beta-D-Glucuronide diffusion extracellular to periplasm (REP_GLCtex)
   Repaglinide Acyl-Beta-D-Glucuronide [extracellular] ⇌ Repaglinide Acyl-Beta-D-Glucuronide [periplasm]

671. Glucuronate transport in via proton symport Repaglinide Acyl-Beta-D-Glucuronide, periplasmatic (REP_GLCt2pp)
   H+ [periplasm] + Repaglinide Acyl-Beta-D-Glucuronide [periplasm] → H+ [cytoplasm] + Repaglinide Acyl-Beta-D-Glucuronide [cytoplasm]

672. beta-glucuronidase reaction product export Repaglinide, periplasmatic (REPtepp)
   Repaglinide [cytoplasm] → Repaglinide [periplasm]

673. Repaglinide diffusion extracellular to periplasm (REPtex)
   Repaglinide [extracellular] ⇌ Repaglinide [periplasm]

674. D-ribose diffusion extracellular to periplasm (RIB_Dtex)
   D-ribose [extracellular] ⇌ D-ribose [periplasm]

675. D-ribose transport via ABC system, periplasmatic (RIBabcpp), EC 3.6.3.17
   ATP [cytoplasm] + H2O [cytoplasm] + D-ribose [periplasm] → ADP [cytoplasm] + H+ [cytoplasm] + phosphate [cytoplasm] + D-ribose [cytoplasm]

676. L-Rhamnose diffusion extracellular to periplasm (RMNtex)
   L-Rhamnose [extracellular] ⇌ L-Rhamnose [periplasm]

677. L-rhamnose transport via proton symport, periplasmatic (RMNt2pp)
   H+ [periplasm] + L-Rhamnose [periplasm] ⇌ H+ [cytoplasm] + L-Rhamnose [cytoplasm]

678. SKF 104557 Carbamyl Glucuronide diffusion extracellular to periplasm (RPN_104557_CB_GLCtex)
   SKF 104557 Carbamyl Glucuronide [extracellular] ⇌ SKF 104557 Carbamyl Glucuronide [periplasm]

679. Glucuronate transport in via proton symport SKF 104557 Carbamyl Glucuronide, periplasmatic (RPN_104557_CB_GLCt2pp)
   H+ [periplasm] + SKF 104557 Carbamyl Glucuronide [periplasm] → H+ [cytoplasm] + SKF 104557 Carbamyl Glucuronide [cytoplasm]

680. beta-glucuronidase reaction product export SKF 104557  (N-Despropyl Ropinirole), periplasmatic (RPN_104557tepp)
   SKF 104557 (N-Despropyl Ropinirole) [cytoplasm] → SKF 104557 (N-Despropyl Ropinirole) [periplasm]

681. SKF 104557  (N-Despropyl Ropinirole) diffusion extracellular to periplasm (RPN_104557tex)
   SKF 104557 (N-Despropyl Ropinirole) [extracellular] ⇌ SKF 104557 (N-Despropyl Ropinirole) [periplasm]

682. SKF 96990 Glucuronide diffusion extracellular to periplasm (RPN_96990_GLCtex)
   SKF 96990 Glucuronide [extracellular] ⇌ SKF 96990 Glucuronide [periplasm]

683. Glucuronate transport in via proton symport SKF 96990 Glucuronide, periplasmatic (RPN_96990_GLCt2pp)
   H+ [periplasm] + SKF 96990 Glucuronide [periplasm] → H+ [cytoplasm] + SKF 96990 Glucuronide [cytoplasm]

684. beta-glucuronidase reaction product export SKF 96990, periplasmatic (RPN_96990tepp)
   SKF 96990 [cytoplasm] → SKF 96990 [periplasm]

685. SKF 96990 diffusion extracellular to periplasm (RPN_96990tex)
   SKF 96990 [extracellular] ⇌ SKF 96990 [periplasm]

686. SKF 89124 Glucuronide diffusion extracellular to periplasm (RPN_OH_GLCtex)
   SKF 89124 Glucuronide [extracellular] ⇌ SKF 89124 Glucuronide [periplasm]

687. Glucuronate transport in via proton symport SKF 89124 Glucuronide, periplasmatic (RPN_OH_GLCt2pp)
   H+ [periplasm] + SKF 89124 Glucuronide [periplasm] → H+ [cytoplasm] + SKF 89124 Glucuronide [cytoplasm]

688. beta-glucuronidase reaction product export Hydroxy Ropinirole, periplasmatic (RPN_OHtepp)
   Hydroxy Ropinirole [cytoplasm] → Hydroxy Ropinirole [periplasm]

689. Hydroxy Ropinirole diffusion extracellular to periplasm (RPN_OHtex)
   Hydroxy Ropinirole [extracellular] ⇌ Hydroxy Ropinirole [periplasm]

690. rosuvastatin-glucuronide diffusion extracellular to periplasm (RSVGLUCtex)
   rosuvastatin-glucuronide [extracellular] ⇌ rosuvastatin-glucuronide [periplasm]

691. Glucuronate transport in via proton symport rosuvastatin-glucuronide, periplasmatic (RSVGLUCt2pp)
   H+ [periplasm] + rosuvastatin-glucuronide [periplasm] → H+ [cytoplasm] + rosuvastatin-glucuronide [cytoplasm]

692. beta-glucuronidase reaction product export rosuvastatin, periplasmatic (RSVtepp)
   rosuvastatin [cytoplasm] → rosuvastatin [periplasm]

693. rosuvastatin diffusion extracellular to periplasm (RSVtex)
   rosuvastatin [extracellular] ⇌ rosuvastatin [periplasm]

694. Salicin diffusion extracellular to periplasm (SALCNtex)
   Salicin [extracellular] ⇌ Salicin [periplasm]

695. salicin transport via PEP:Pyr PTS, periplasmatic (SALCptspp)
   Phosphoenolpyruvate [cytoplasm] + Salicin [periplasm] → Pyruvate [cytoplasm] + Salicin 6-phosphate [cytoplasm]

696. beta-glucuronidase reaction product export Sb-611855 (Intermediate Of M3), periplasmatic (SB_611855tepp)
   Sb-611855 (Intermediate Of M3) [cytoplasm] → Sb-611855 (Intermediate Of M3) [periplasm]

697. Sb-611855 (Intermediate Of M3) diffusion extracellular to periplasm (SB_611855tex)
   Sb-611855 (Intermediate Of M3) [extracellular] ⇌ Sb-611855 (Intermediate Of M3) [periplasm]

698. beta-glucuronidase reaction product export Sb_Y (Intermediate Of M4), periplasmatic (SB_Ytepp)
   Sb_Y (Intermediate Of M4) [cytoplasm] → Sb_Y (Intermediate Of M4) [periplasm]

699. Sb_Y (Intermediate Of M4) diffusion extracellular to periplasm (SB_Ytex)
   Sb_Y (Intermediate Of M4) [extracellular] ⇌ Sb_Y (Intermediate Of M4) [periplasm]

700. SCH 488128 diffusion extracellular to periplasm (SCH_488128tex)
   SCH 488128 [extracellular] ⇌ SCH 488128 [periplasm]

701. Glucuronate transport in via proton symport SCH 488128, periplasmatic (SCH_488128t2pp)
   H+ [periplasm] + SCH 488128 [periplasm] → H+ [cytoplasm] + SCH 488128 [cytoplasm]

702. SCH 57871 Glucuronide diffusion extracellular to periplasm (SCH_57871_GLCtex)
   SCH 57871 Glucuronide [extracellular] ⇌ SCH 57871 Glucuronide [periplasm]

703. Glucuronate transport in via proton symport SCH 57871 Glucuronide, periplasmatic (SCH_57871_GLCt2pp)
   H+ [periplasm] + SCH 57871 Glucuronide [periplasm] → H+ [cytoplasm] + SCH 57871 Glucuronide [cytoplasm]

704. beta-glucuronidase reaction product export SCH 57871, periplasmatic (SCH_57871tepp)
   SCH 57871 [cytoplasm] → SCH 57871 [periplasm]

705. SCH 57871 diffusion extracellular to periplasm (SCH_57871tex)
   SCH 57871 [extracellular] ⇌ SCH 57871 [periplasm]

706. Nw 1689 Acyl Glucuronide diffusion extracellular to periplasm (SFND_1689_GLCtex)
   Nw 1689 Acyl Glucuronide [extracellular] ⇌ Nw 1689 Acyl Glucuronide [periplasm]

707. Glucuronate transport in via proton symport Nw 1689 Acyl Glucuronide, periplasmatic (SFND_1689_GLCt2pp)
   H+ [periplasm] + Nw 1689 Acyl Glucuronide [periplasm] → H+ [cytoplasm] + Nw 1689 Acyl Glucuronide [cytoplasm]

708. beta-glucuronidase reaction product export Nw 1689 (N-Dealkylated Safinamide), periplasmatic (SFND_1689tepp)
   Nw 1689 (N-Dealkylated Safinamide) [cytoplasm] → Nw 1689 (N-Dealkylated Safinamide) [periplasm]

709. Nw 1689 (N-Dealkylated Safinamide) diffusion extracellular to periplasm (SFND_1689tex)
   Nw 1689 (N-Dealkylated Safinamide) [extracellular] ⇌ Nw 1689 (N-Dealkylated Safinamide) [periplasm]

710. Sulfathiazole Glucuronide diffusion extracellular to periplasm (SFTZ_GLCtex)
   Sulfathiazole Glucuronide [extracellular] ⇌ Sulfathiazole Glucuronide [periplasm]

711. Glucuronate transport in via proton symport Sulfathiazole Glucuronide, periplasmatic (SFTZ_GLCt2pp)
   H+ [periplasm] + Sulfathiazole Glucuronide [periplasm] → H+ [cytoplasm] + Sulfathiazole Glucuronide [cytoplasm]

712. beta-glucuronidase reaction product export Sulfathiazole, periplasmatic (SFTZtepp)
   Sulfathiazole [cytoplasm] → Sulfathiazole [periplasm]

713. Sulfathiazole diffusion extracellular to periplasm (SFTZtex)
   Sulfathiazole [extracellular] ⇌ Sulfathiazole [periplasm]

714. Siroheme diffusion extracellular to periplasm (SHEMEtex)
   Siroheme [extracellular] ⇌ Siroheme [periplasm]

715. Siroheme transport via ABC system, periplasmatic (SHEMEabcpp)
   ATP [cytoplasm] + H2O [cytoplasm] + Siroheme [periplasm] → ADP [cytoplasm] + H+ [cytoplasm] + phosphate [cytoplasm] + Siroheme [cytoplasm]

716. simvastatin-acyl-glucuronide diffusion extracellular to periplasm (SIMVGLUCtex)
   simvastatin-acyl-glucuronide [extracellular] ⇌ simvastatin-acyl-glucuronide [periplasm]

717. Glucuronate transport in via proton symport simvastatin-acyl-glucuronide, periplasmatic (SIMVGLUCt2pp)
   H+ [periplasm] + simvastatin-acyl-glucuronide [periplasm] → H+ [cytoplasm] + simvastatin-acyl-glucuronide [cytoplasm]

718. 2-Sulfamoylacetylphenol Glucuronide diffusion extracellular to periplasm (SMAP_GLCtex)
   2-Sulfamoylacetylphenol Glucuronide [extracellular] ⇌ 2-Sulfamoylacetylphenol Glucuronide [periplasm]

719. Glucuronate transport in via proton symport 2-Sulfamoylacetylphenol Glucuronide, periplasmatic (SMAP_GLCt2pp)
   H+ [periplasm] + 2-Sulfamoylacetylphenol Glucuronide [periplasm] → H+ [cytoplasm] + 2-Sulfamoylacetylphenol Glucuronide [cytoplasm]

720. beta-glucuronidase reaction product export 2-Sulfamoylacetylphenol, periplasmatic (SMAPtepp)
   2-Sulfamoylacetylphenol [cytoplasm] → 2-Sulfamoylacetylphenol [periplasm]

721. 2-Sulfamoylacetylphenol diffusion extracellular to periplasm (SMAPtex)
   2-Sulfamoylacetylphenol [extracellular] ⇌ 2-Sulfamoylacetylphenol [periplasm]

722. beta-glucuronidase reaction product export simvastatin dihydroxy acid form, periplasmatic (SMVACIDtepp)
   simvastatin dihydroxy acid form [cytoplasm] → simvastatin dihydroxy acid form [periplasm]

723. simvastatin dihydroxy acid form diffusion extracellular to periplasm (SMVACIDtex)
   simvastatin dihydroxy acid form [extracellular] ⇌ simvastatin dihydroxy acid form [periplasm]

724. SN38 glucuronide diffusion extracellular to periplasm (SN38Gtex)
   SN38 glucuronide [extracellular] ⇌ SN38 glucuronide [periplasm]

725. Glucuronate transport in via proton symport SN38 glucuronide, periplasmatic (SN38Gt2pp)
   H+ [periplasm] + SN38 glucuronide [periplasm] → H+ [cytoplasm] + SN38 glucuronide [cytoplasm]

726. beta-glucuronidase reaction product export SN-38 (active metabolite of irinotecan), periplasmatic (SN38tepp)
   SN-38 [cytoplasm] → SN-38 [periplasm]

727. SN-38 diffusion extracellular to periplasm (SN38tex)
   SN-38 [extracellular] ⇌ SN-38 [periplasm]

728. sulfate diffusion extracellular to periplasm (SO4tex)
   sulfate [extracellular] ⇌ sulfate [periplasm]

729. sulfate transport in via proton symport, periplasmatic (SO4t2pp)
   H+ [periplasm] + sulfate [periplasm] ⇌ H+ [cytoplasm] + sulfate [cytoplasm]

730. Spermidine diffusion extracellular to periplasm (SPMDtex)
   Spermidine [extracellular] ⇌ Spermidine [periplasm]

731. spermidine transport via ABC system, periplasmatic (SPMDabcpp), EC 3.6.3.31
   ATP [cytoplasm] + H2O [cytoplasm] + Spermidine [periplasm] → ADP [cytoplasm] + H+ [cytoplasm] + phosphate [cytoplasm] + Spermidine [cytoplasm]

732. Sulfinpyrazone Glucuronide diffusion extracellular to periplasm (SPZ_GLCtex)
   Sulfinpyrazone Glucuronide [extracellular] ⇌ Sulfinpyrazone Glucuronide [periplasm]

733. Glucuronate transport in via proton symport Sulfinpyrazone Glucuronide, periplasmatic (SPZ_GLCt2pp)
   H+ [periplasm] + Sulfinpyrazone Glucuronide [periplasm] → H+ [cytoplasm] + Sulfinpyrazone Glucuronide [cytoplasm]

734. Sulfinpyrazone Sulfone Glucuronide diffusion extracellular to periplasm (SPZ_SFN_GLCtex)
   Sulfinpyrazone Sulfone Glucuronide [extracellular] ⇌ Sulfinpyrazone Sulfone Glucuronide [periplasm]

735. Glucuronate transport in via proton symport Sulfinpyrazone Sulfone Glucuronide, periplasmatic (SPZ_SFN_GLCt2pp)
   H+ [periplasm] + Sulfinpyrazone Sulfone Glucuronide [periplasm] → H+ [cytoplasm] + Sulfinpyrazone Sulfone Glucuronide [cytoplasm]

736. beta-glucuronidase reaction product export Sulfinpyrazone Sulfone, periplasmatic (SPZ_SFNtepp)
   Sulfinpyrazone Sulfone [cytoplasm] → Sulfinpyrazone Sulfone [periplasm]

737. Sulfinpyrazone Sulfone diffusion extracellular to periplasm (SPZ_SFNtex)
   Sulfinpyrazone Sulfone [extracellular] ⇌ Sulfinpyrazone Sulfone [periplasm]

738. beta-glucuronidase reaction product export Sulfinpyrazone, periplasmatic (SPZtepp)
   Sulfinpyrazone [cytoplasm] → Sulfinpyrazone [periplasm]

739. Sulfinpyrazone diffusion extracellular to periplasm (SPZtex)
   Sulfinpyrazone [extracellular] ⇌ Sulfinpyrazone [periplasm]

740. Sorivudine diffusion extracellular to periplasm (SRVtex)
   Sorivudine [extracellular] ⇌ Sorivudine [periplasm]

741. Sorivudine transport in via proton symport, periplasmatic (SRVt2pp)
   H+ [periplasm] + Sorivudine [periplasm] → H+ [cytoplasm] + Sorivudine [cytoplasm]

742. Sitagliptin M3 (Ether Glucuronide Conjugate Of A Hydroxylated Derivative) diffusion extracellular to periplasm (STG_M3tex)
   Sitagliptin M3 (Ether Glucuronide Conjugate Of A Hydroxylated Derivative) [extracellular] ⇌ Sitagliptin M3 (Ether Glucuronide Conjugate Of A Hydroxylated Derivative) [periplasm]

743. Glucuronate transport in via proton symport Sitagliptin M3 (Ether Glucuronide Conjugate Of A Hydroxylated Derivative), periplasm... <Preview truncated at 128 characters> (STG_M3t2pp)
   H+ [periplasm] + Sitagliptin M3 (Ether Glucuronide Conjugate Of A Hydroxylated Derivative) [periplasm] → H+ [cytoplasm] + Sitagliptin M3 (Ether Glucuronide Conjugate Of A Hydroxylated Derivative) [cytoplasm]

744. Sitagliptin M4 (N-Carbomyl Glucuronide Conjugate) diffusion extracellular to periplasm (STG_M4tex)
   Sitagliptin M4 (N-Carbomyl Glucuronide Conjugate) [extracellular] ⇌ Sitagliptin M4 (N-Carbomyl Glucuronide Conjugate) [periplasm]

745. Glucuronate transport in via proton symport Sitagliptin M4 (N-Carbomyl Glucuronide Conjugate), periplasmatic (STG_M4t2pp)
   H+ [periplasm] + Sitagliptin M4 (N-Carbomyl Glucuronide Conjugate) [periplasm] → H+ [cytoplasm] + Sitagliptin M4 (N-Carbomyl Glucuronide Conjugate) [cytoplasm]

746. beta-glucuronidase reaction product export Sitagliptin, periplasmatic (STGtepp)
   Sitagliptin [cytoplasm] → Sitagliptin [periplasm]

747. Sitagliptin diffusion extracellular to periplasm (STGtex)
   Sitagliptin [extracellular] ⇌ Sitagliptin [periplasm]

748. starch, structure 1 (1,6-{7[1,4-Glc], 4[1,4-Glc]}) diffusion extracellular to periplasm (STRCH1tex)
   starch, structure 1 (1,6-{7[1,4-Glc], 4[1,4-Glc]}) [extracellular] ⇌ starch, structure 1 (1,6-{7[1,4-Glc], 4[1,4-Glc]}) [periplasm]

749. starch, structure 2 (1,6-{2[1,4-Glc], [1,4-Glc]}) diffusion extracellular to periplasm (STRCH2tex)
   starch, structure 2 (1,6-{2[1,4-Glc], [1,4-Glc]}) [extracellular] ⇌ starch, structure 2 (1,6-{2[1,4-Glc], [1,4-Glc]}) [periplasm]

750. Stachyose diffusion extracellular to periplasm (STYStex)
   Stachyose [extracellular] ⇌ Stachyose [periplasm]

751. stachyose transport via ABC system (import), periplasmatic (STYSabcpp)
   ATP [cytoplasm] + H2O [cytoplasm] + Stachyose [periplasm] → ADP [cytoplasm] + H+ [cytoplasm] + phosphate [cytoplasm] + Stachyose [cytoplasm]

752. Succinate diffusion extracellular to periplasm (SUCCtex)
   Succinate [extracellular] ⇌ Succinate [periplasm]

753. succinate transport via proton symport, periplasmatic (SUCCt2rpp)
   H+ [periplasm] + Succinate [periplasm] ⇌ H+ [cytoplasm] + Succinate [cytoplasm]

754. Sucrose diffusion extracellular to periplasm (SUCRtex)
   Sucrose [extracellular] ⇌ Sucrose [periplasm]

755. sucrose transport in via proton symport, periplasmatic (SUCRt2pp)
   H+ [periplasm] + Sucrose [periplasm] → H+ [cytoplasm] + Sucrose [cytoplasm]

756. S-4-Hydroxywarfarin Glucuronate diffusion extracellular to periplasm (S_4OH_WARF_GLCtex)
   S-4-Hydroxywarfarin Glucuronate [extracellular] ⇌ S-4-Hydroxywarfarin Glucuronate [periplasm]

757. Glucuronate transport in via proton symport S-4-Hydroxywarfarin Glucuronate, periplasmatic (S_4OH_WARF_GLCt2pp)
   S-4-Hydroxywarfarin Glucuronate [periplasm] + H+ [periplasm] → S-4-Hydroxywarfarin Glucuronate [cytoplasm] + H+ [cytoplasm]

758. beta-glucuronidase reaction product export S-4-Hydroxywarfarin, periplasmatic (S_4OH_WARFtepp)
   S-4-Hydroxywarfarin [cytoplasm] → S-4-Hydroxywarfarin [periplasm]

759. S-4-Hydroxywarfarin diffusion extracellular to periplasm (S_4OH_WARFtex)
   S-4-Hydroxywarfarin [extracellular] ⇌ S-4-Hydroxywarfarin [periplasm]

760. S-6-Hydroxywarfarin Glucuronate diffusion extracellular to periplasm (S_6OH_WARF_GLCtex)
   S-6-Hydroxywarfarin Glucuronate [extracellular] ⇌ S-6-Hydroxywarfarin Glucuronate [periplasm]

761. Glucuronate transport in via proton symport S-6-Hydroxywarfarin Glucuronate, periplasmatic (S_6OH_WARF_GLCt2pp)
   S-6-Hydroxywarfarin Glucuronate [periplasm] + H+ [periplasm] → S-6-Hydroxywarfarin Glucuronate [cytoplasm] + H+ [cytoplasm]

762. beta-glucuronidase reaction product export S-6-Hydroxywarfarin, periplasmatic (S_6OH_WARFtepp)
   S-6-Hydroxywarfarin [cytoplasm] → S-6-Hydroxywarfarin [periplasm]

763. S-6-Hydroxywarfarin diffusion extracellular to periplasm (S_6OH_WARFtex)
   S-6-Hydroxywarfarin [extracellular] ⇌ S-6-Hydroxywarfarin [periplasm]

764. N-(2-Methyl-3-Chlorophenyl)-Anthranilic Acid diffusion extracellular to periplasm (TATtex)
   N-(2-Methyl-3-Chlorophenyl)-Anthranilic Acid [extracellular] ⇌ N-(2-Methyl-3-Chlorophenyl)-Anthranilic Acid [periplasm]

765. Glucuronate transport in via proton symport N-(2-Methyl-3-Chlorophenyl)-Anthranilic Acid, periplasmatic (TATt2pp)
   H+ [periplasm] + N-(2-Methyl-3-Chlorophenyl)-Anthranilic Acid [periplasm] → H+ [cytoplasm] + N-(2-Methyl-3-Chlorophenyl)-Anthranilic Acid [cytoplasm]

766. Taurine diffusion extracellular to periplasm (TAURtex)
   Taurine [extracellular] ⇌ Taurine [periplasm]

767. taurine transport via ABC system, periplasmatic (TAURabcpp), EC 3.6.3.36
   ATP [cytoplasm] + H2O [cytoplasm] + Taurine [periplasm] → ADP [cytoplasm] + H+ [cytoplasm] + phosphate [cytoplasm] + Taurine [cytoplasm]

768. Troglitazone Glucuronide diffusion extracellular to periplasm (TGZ_GLCtex)
   Troglitazone Glucuronide [extracellular] ⇌ Troglitazone Glucuronide [periplasm]

769. Glucuronate transport in via proton symport Troglitazone Glucuronide, periplasmatic (TGZ_GLCt2pp)
   H+ [periplasm] + Troglitazone Glucuronide [periplasm] → H+ [cytoplasm] + Troglitazone Glucuronide [cytoplasm]

770. beta-glucuronidase reaction product export Troglitazone, periplasmatic (TGZtepp)
   Troglitazone [cytoplasm] → Troglitazone [periplasm]

771. Troglitazone diffusion extracellular to periplasm (TGZtex)
   Troglitazone [extracellular] ⇌ Troglitazone [periplasm]

772. beta-glucuronidase reaction product export thiomethyl-sulphoxide-conjugate-acetaminophen, periplasmatic (THSACMPtepp)
   thiomethyl-sulphoxide-conjugate-acetaminophen [cytoplasm] → thiomethyl-sulphoxide-conjugate-acetaminophen [periplasm]

773. thiomethyl-sulphoxide-conjugate-acetaminophen diffusion extracellular to periplasm (THSACMPtex)
   thiomethyl-sulphoxide-conjugate-acetaminophen [extracellular] ⇌ thiomethyl-sulphoxide-conjugate-acetaminophen [periplasm]

774. Thymidine diffusion extracellular to periplasm (THYMDtex)
   Thymidine [extracellular] ⇌ Thymidine [periplasm]

775. Thymidine Transport in via Proton Symport Reversible, periplasmatic (THMDt2rpp)
   H+ [periplasm] + Thymidine [periplasm] ⇌ H+ [cytoplasm] + Thymidine [cytoplasm]

776. beta-glucuronidase reaction product export Tolfenamic Acid 1A, periplasmatic (TLF_A_1Atepp)
   Tolfenamic Acid 1A [cytoplasm] → Tolfenamic Acid 1A [periplasm]

777. Tolfenamic Acid 1A diffusion extracellular to periplasm (TLF_A_1Atex)
   Tolfenamic Acid 1A [extracellular] ⇌ Tolfenamic Acid 1A [periplasm]

778. beta-glucuronidase reaction product export Tolfenamic Acid 1B, periplasmatic (TLF_A_1Btepp)
   Tolfenamic Acid 1B [cytoplasm] → Tolfenamic Acid 1B [periplasm]

779. Tolfenamic Acid 1B diffusion extracellular to periplasm (TLF_A_1Btex)
   Tolfenamic Acid 1B [extracellular] ⇌ Tolfenamic Acid 1B [periplasm]

780. beta-glucuronidase reaction product export Tolfenamic Acid 1X, periplasmatic (TLF_A_1Xtepp)
   Tolfenamic Acid 1X [cytoplasm] → Tolfenamic Acid 1X [periplasm]

781. Tolfenamic Acid 1X diffusion extracellular to periplasm (TLF_A_1Xtex)
   Tolfenamic Acid 1X [extracellular] ⇌ Tolfenamic Acid 1X [periplasm]

782. beta-glucuronidase reaction product export Tolfenamic Acid 2A, periplasmatic (TLF_A_2Atepp)
   Tolfenamic Acid 2A [cytoplasm] → Tolfenamic Acid 2A [periplasm]

783. Tolfenamic Acid 2A diffusion extracellular to periplasm (TLF_A_2Atex)
   Tolfenamic Acid 2A [extracellular] ⇌ Tolfenamic Acid 2A [periplasm]

784. beta-glucuronidase reaction product export Tolfenamic Acid 2, periplasmatic (TLF_A_2tepp)
   Tolfenamic Acid 2 [cytoplasm] → Tolfenamic Acid 2 [periplasm]

785. Tolfenamic Acid 2 diffusion extracellular to periplasm (TLF_A_2tex)
   Tolfenamic Acid 2 [extracellular] ⇌ Tolfenamic Acid 2 [periplasm]

786. beta-glucuronidase reaction product export Tolfenamic Acid 3, periplasmatic (TLF_A_3tepp)
   Tolfenamic Acid 3 [cytoplasm] → Tolfenamic Acid 3 [periplasm]

787. Tolfenamic Acid 3 diffusion extracellular to periplasm (TLF_A_3tex)
   Tolfenamic Acid 3 [extracellular] ⇌ Tolfenamic Acid 3 [periplasm]

788. beta-glucuronidase reaction product export Tolfenamic Acid 4, periplasmatic (TLF_A_4tepp)
   Tolfenamic Acid 4 [cytoplasm] → Tolfenamic Acid 4 [periplasm]

789. Tolfenamic Acid 4 diffusion extracellular to periplasm (TLF_A_4tex)
   Tolfenamic Acid 4 [extracellular] ⇌ Tolfenamic Acid 4 [periplasm]

790. N-(2-Hydroxymethyl-3-Chlorophenyl)-Anthranilic Acid  diffusion extracellular to periplasm (TLF_A_M1tex)
   N-(2-Hydroxymethyl-3-Chlorophenyl)-Anthranilic Acid [extracellular] ⇌ N-(2-Hydroxymethyl-3-Chlorophenyl)-Anthranilic Acid [periplasm]

791. Glucuronate transport in via proton symport N-(2-Hydroxymethyl-3-Chlorophenyl)-Anthranilic Acid, periplasmatic (TLF_A_M1t2pp)
   H+ [periplasm] + N-(2-Hydroxymethyl-3-Chlorophenyl)-Anthranilic Acid [periplasm] → H+ [cytoplasm] + N-(2-Hydroxymethyl-3-Chlorophenyl)-Anthranilic Acid [cytoplasm]

792. N-(2-Hydroxymethyl-3-Chloro-4-Hydroxyphenyl)-Anthranilic Acid  diffusion extracellular to periplasm (TLF_A_M2tex)
   N-(2-Hydroxymethyl-3-Chloro-4-Hydroxyphenyl)-Anthranilic Acid [extracellular] ⇌ N-(2-Hydroxymethyl-3-Chloro-4-Hydroxyphenyl)-Anthranilic Acid [periplasm]

793. Glucuronate transport in via proton symport N-(2-Hydroxymethyl-3-Chloro-4-Hydroxyphenyl)-Anthranilic Acid, periplasmatic (TLF_A_M2t2pp)
   H+ [periplasm] + N-(2-Hydroxymethyl-3-Chloro-4-Hydroxyphenyl)-Anthranilic Acid [periplasm] → H+ [cytoplasm] + N-(2-Hydroxymethyl-3-Chloro-4-Hydroxyphenyl)-Anthranilic Acid [cytoplasm]

794. N-(2-Formyl-3-Chlorophenyl) Anthranilic Acid  diffusion extracellular to periplasm (TLF_A_M3tex)
   N-(2-Formyl-3-Chlorophenyl) Anthranilic Acid [extracellular] ⇌ N-(2-Formyl-3-Chlorophenyl) Anthranilic Acid [periplasm]

795. Glucuronate transport in via proton symport N-(2-Formyl-3-Chlorophenyl) Anthranilic Acid, periplasmatic (TLF_A_M3t2pp)
   H+ [periplasm] + N-(2-Formyl-3-Chlorophenyl) Anthranilic Acid [periplasm] → H+ [cytoplasm] + N-(2-Formyl-3-Chlorophenyl) Anthranilic Acid [cytoplasm]

796. Tolfenamic Acid M4A diffusion extracellular to periplasm (TLF_A_M4Atex)
   Tolfenamic Acid M4A [extracellular] ⇌ Tolfenamic Acid M4A [periplasm]

797. Glucuronate transport in via proton symport Tolfenamic Acid M4A, periplasmatic (TLF_A_M4At2pp)
   H+ [periplasm] + Tolfenamic Acid M4A [periplasm] → H+ [cytoplasm] + Tolfenamic Acid M4A [cytoplasm]

798. N-(2-Methyl-3- Chloro-4-Hydroxyphenyl)-Anthranilic Acid  diffusion extracellular to periplasm (TLF_A_M4tex)
   N-(2-Methyl-3- Chloro-4-Hydroxyphenyl)-Anthranilic Acid [extracellular] ⇌ N-(2-Methyl-3- Chloro-4-Hydroxyphenyl)-Anthranilic Acid [periplasm]

799. Glucuronate transport in via proton symport N-(2-Methyl-3- Chloro-4-Hydroxyphenyl)-Anthranilic Acid, periplasmatic (TLF_A_M4t2pp)
   H+ [periplasm] + N-(2-Methyl-3- Chloro-4-Hydroxyphenyl)-Anthranilic Acid [periplasm] → H+ [cytoplasm] + N-(2-Methyl-3- Chloro-4-Hydroxyphenyl)-Anthranilic Acid [cytoplasm]

800. Tolfenamic Acid M5A diffusion extracellular to periplasm (TLF_A_M5Atex)
   Tolfenamic Acid M5A [extracellular] ⇌ Tolfenamic Acid M5A [periplasm]

801. Glucuronate transport in via proton symport Tolfenamic Acid M5A, periplasmatic (TLF_A_M5At2pp)
   H+ [periplasm] + Tolfenamic Acid M5A [periplasm] → H+ [cytoplasm] + Tolfenamic Acid M5A [cytoplasm]

802. Tolfenamic Acid M5B diffusion extracellular to periplasm (TLF_A_M5Btex)
   Tolfenamic Acid M5B [extracellular] ⇌ Tolfenamic Acid M5B [periplasm]

803. Glucuronate transport in via proton symport Tolfenamic Acid M5B, periplasmatic (TLF_A_M5Bt2pp)
   H+ [periplasm] + Tolfenamic Acid M5B [periplasm] → H+ [cytoplasm] + Tolfenamic Acid M5B [cytoplasm]

804. N-(2-Methyl-3-Chloro-5-Hydroxyphenyl)-Anthranilic Acid  diffusion extracellular to periplasm (TLF_A_M5tex)
   N-(2-Methyl-3-Chloro-5-Hydroxyphenyl)-Anthranilic Acid [extracellular] ⇌ N-(2-Methyl-3-Chloro-5-Hydroxyphenyl)-Anthranilic Acid [periplasm]

805. Glucuronate transport in via proton symport N-(2-Methyl-3-Chloro-5-Hydroxyphenyl)-Anthranilic Acid, periplasmatic (TLF_A_M5t2pp)
   H+ [periplasm] + N-(2-Methyl-3-Chloro-5-Hydroxyphenyl)-Anthranilic Acid [periplasm] → H+ [cytoplasm] + N-(2-Methyl-3-Chloro-5-Hydroxyphenyl)-Anthranilic Acid [cytoplasm]

806. beta-glucuronidase reaction product export N-(2-Methyl-3-Chloro-5-Hydroxyphenyl)-Anthranilic Acid, periplasmatic (TLF_A_M5tepp)
   N-(2-Methyl-3-Chloro-5-Hydroxyphenyl)-Anthranilic Acid [cytoplasm] → N-(2-Methyl-3-Chloro-5-Hydroxyphenyl)-Anthranilic Acid [periplasm]

807. N-(2-Carboxy-3-Chlorophenyl)-Anthranilic Acid  diffusion extracellular to periplasm (TLF_A_M6tex)
   N-(2-Carboxy-3-Chlorophenyl)-Anthranilic Acid [extracellular] ⇌ N-(2-Carboxy-3-Chlorophenyl)-Anthranilic Acid [periplasm]

808. Glucuronate transport in via proton symport N-(2-Carboxy-3-Chlorophenyl)-Anthranilic Acid, periplasmatic (TLF_A_M6t2pp)
   H+ [periplasm] + N-(2-Carboxy-3-Chlorophenyl)-Anthranilic Acid [periplasm] → H+ [cytoplasm] + N-(2-Carboxy-3-Chlorophenyl)-Anthranilic Acid [cytoplasm]

809. N-(2-Methyl-3-Chloro-4-Metoxyphenyl)-Anthranilic Acid  diffusion extracellular to periplasm (TLF_A_M9tex)
   N-(2-Methyl-3-Chloro-4-Metoxyphenyl)-Anthranilic Acid [extracellular] ⇌ N-(2-Methyl-3-Chloro-4-Metoxyphenyl)-Anthranilic Acid [periplasm]

810. Glucuronate transport in via proton symport N-(2-Methyl-3-Chloro-4-Metoxyphenyl)-Anthranilic Acid, periplasmatic (TLF_A_M9t2pp)
   H+ [periplasm] + N-(2-Methyl-3-Chloro-4-Metoxyphenyl)-Anthranilic Acid [periplasm] → H+ [cytoplasm] + N-(2-Methyl-3-Chloro-4-Metoxyphenyl)-Anthranilic Acid [cytoplasm]

811. beta-glucuronidase reaction product export Tolfenamic Acid, periplasmatic (TLF_Atepp)
   Tolfenamic Acid [cytoplasm] → Tolfenamic Acid [periplasm]

812. Tolfenamic Acid diffusion extracellular to periplasm (TLF_Atex)
   Tolfenamic Acid [extracellular] ⇌ Tolfenamic Acid [periplasm]

813. Telmisartan Glucuronide diffusion extracellular to periplasm (TLMS_GLCtex)
   Telmisartan Glucuronide [extracellular] ⇌ Telmisartan Glucuronide [periplasm]

814. Glucuronate transport in via proton symport Telmisartan Glucuronide, periplasmatic (TLMS_GLCt2pp)
   H+ [periplasm] + Telmisartan Glucuronide [periplasm] → H+ [cytoplasm] + Telmisartan Glucuronide [cytoplasm]

815. beta-glucuronidase reaction product export Telmisartan, periplasmatic (TLMStepp)
   Telmisartan [cytoplasm] → Telmisartan [periplasm]

816. Telmisartan diffusion extracellular to periplasm (TLMStex)
   Telmisartan [extracellular] ⇌ Telmisartan [periplasm]

817. beta-glucuronidase reaction product export thiomethyl-conjugate-acetaminophen, periplasmatic (TMACMPtepp)
   thiomethyl-conjugate-acetaminophen [cytoplasm] → thiomethyl-conjugate-acetaminophen [periplasm]

818. thiomethyl-conjugate-acetaminophen diffusion extracellular to periplasm (TMACMPtex)
   thiomethyl-conjugate-acetaminophen [extracellular] ⇌ thiomethyl-conjugate-acetaminophen [periplasm]

819. Tolcapone N-Acetyl Amino Glucuronide diffusion extracellular to periplasm (TOLCP_AC_GLCtex)
   Tolcapone N-Acetyl Amino Glucuronide [extracellular] ⇌ Tolcapone N-Acetyl Amino Glucuronide [periplasm]

820. Glucuronate transport in via proton symport Tolcapone N-Acetyl Amino Glucuronide, periplasmatic (TOLCP_AC_GLCt2pp)
   H+ [periplasm] + Tolcapone N-Acetyl Amino Glucuronide [periplasm] → H+ [cytoplasm] + Tolcapone N-Acetyl Amino Glucuronide [cytoplasm]

821. beta-glucuronidase reaction product export Tolcapone N-Acetyl Amino Metabolite, periplasmatic (TOLCP_ACtepp)
   Tolcapone N-Acetyl Amino Metabolite [cytoplasm] → Tolcapone N-Acetyl Amino Metabolite [periplasm]

822. Tolcapone N-Acetyl Amino Metabolite diffusion extracellular to periplasm (TOLCP_ACtex)
   Tolcapone N-Acetyl Amino Metabolite [extracellular] ⇌ Tolcapone N-Acetyl Amino Metabolite [periplasm]

823. Tolcapone Amine Glucuronide diffusion extracellular to periplasm (TOLCP_AM_GLCtex)
   Tolcapone Amine Glucuronide [extracellular] ⇌ Tolcapone Amine Glucuronide [periplasm]

824. Glucuronate transport in via proton symport Tolcapone Amine Glucuronide, periplasmatic (TOLCP_AM_GLCt2pp)
   H+ [periplasm] + Tolcapone Amine Glucuronide [periplasm] → H+ [cytoplasm] + Tolcapone Amine Glucuronide [cytoplasm]

825. beta-glucuronidase reaction product export Tolcapone Amine Derivative, periplasmatic (TOLCP_AMtepp)
   Tolcapone Amine Derivative [cytoplasm] → Tolcapone Amine Derivative [periplasm]

826. Tolcapone Amine Derivative diffusion extracellular to periplasm (TOLCP_AMtex)
   Tolcapone Amine Derivative [extracellular] ⇌ Tolcapone Amine Derivative [periplasm]

827. Tolcapone 3-Beta-D-Glucuronide diffusion extracellular to periplasm (TOLCP_GLCtex)
   Tolcapone 3-Beta-D-Glucuronide [extracellular] ⇌ Tolcapone 3-Beta-D-Glucuronide [periplasm]

828. Glucuronate transport in via proton symport Tolcapone 3-Beta-D-Glucuronide, periplasmatic (TOLCP_GLCt2pp)
   H+ [periplasm] + Tolcapone 3-Beta-D-Glucuronide [periplasm] → H+ [cytoplasm] + Tolcapone 3-Beta-D-Glucuronide [cytoplasm]

829. beta-glucuronidase reaction product export Tolcapone, periplasmatic (TOLCPtepp)
   Tolcapone [cytoplasm] → Tolcapone [periplasm]

830. Tolcapone diffusion extracellular to periplasm (TOLCPtex)
   Tolcapone [extracellular] ⇌ Tolcapone [periplasm]

831. beta-glucuronidase reaction product export Tempol Hydroxylamine, periplasmatic (TPNOHtepp)
   Tempol Hydroxylamine [cytoplasm] → Tempol Hydroxylamine [periplasm]

832. Tempol Hydroxylamine diffusion extracellular to periplasm (TPNOHtex)
   Tempol Hydroxylamine [extracellular] ⇌ Tempol Hydroxylamine [periplasm]

833. Tempol 1-O-Glucuronide And 4-O-Glucoside diffusion extracellular to periplasm (TPNO_1GLC_4Gtex)
   Tempol 1-O-Glucuronide And 4-O-Glucoside [extracellular] ⇌ Tempol 1-O-Glucuronide And 4-O-Glucoside [periplasm]

834. Glucuronate transport in via proton symport Tempol 1-O-Glucuronide And 4-O-Glucoside, periplasmatic (TPNO_1GLC_4Gt2pp)
   H+ [periplasm] + Tempol 1-O-Glucuronide And 4-O-Glucoside [periplasm] → H+ [cytoplasm] + Tempol 1-O-Glucuronide And 4-O-Glucoside [cytoplasm]

835. Tempol 4-O-Glucuronide diffusion extracellular to periplasm (TPNO_4GLCtex)
   Tempol 4-O-Glucuronide [extracellular] ⇌ Tempol 4-O-Glucuronide [periplasm]

836. Glucuronate transport in via proton symport Tempol 4-O-Glucuronide, periplasmatic (TPNO_4GLCt2pp)
   H+ [periplasm] + Tempol 4-O-Glucuronide [periplasm] → H+ [cytoplasm] + Tempol 4-O-Glucuronide [cytoplasm]

837. beta-glucuronidase reaction product export Tempol 4-O-Glucoside, periplasmatic (TPNO_4Gtepp)
   Tempol 4-O-Glucoside [cytoplasm] → Tempol 4-O-Glucoside [periplasm]

838. Tempol 4-O-Glucoside diffusion extracellular to periplasm (TPNO_4Gtex)
   Tempol 4-O-Glucoside [extracellular] ⇌ Tempol 4-O-Glucoside [periplasm]

839. Trehalose diffusion extracellular to periplasm (TREtex)
   Trehalose [extracellular] ⇌ Trehalose [periplasm]

840. trehalose  transport via ABC system, periplasmatic (TREabcpp)
   ATP [cytoplasm] + H2O [cytoplasm] + Trehalose [periplasm] → ADP [cytoplasm] + H+ [cytoplasm] + phosphate [cytoplasm] + Trehalose [cytoplasm]

841. thiomethyl-sulphoxide-acetaminophen-glucuronide diffusion extracellular to periplasm (TSACMGLUCtex)
   thiomethyl-sulphoxide-acetaminophen-glucuronide [extracellular] ⇌ thiomethyl-sulphoxide-acetaminophen-glucuronide [periplasm]

842. Glucuronate transport in via proton symport thiomethyl-sulphoxide-acetaminophen-glucuronide, periplasmatic (TSACMGLUCt2pp)
   H+ [periplasm] + thiomethyl-sulphoxide-acetaminophen-glucuronide [periplasm] → H+ [cytoplasm] + thiomethyl-sulphoxide-acetaminophen-glucuronide [cytoplasm]

843. uracil diffusion extracellular to periplasm (URAtex)
   uracil [extracellular] ⇌ uracil [periplasm]

844. uracil transport in via proton symport, periplasmatic (URAt2pp)
   H+ [periplasm] + uracil [periplasm] → H+ [cytoplasm] + uracil [cytoplasm]

845. Uridine diffusion extracellular to periplasm (URItex)
   Uridine [extracellular] ⇌ Uridine [periplasm]

846. Uridine Transport in via Proton Symport Reversible, periplasmatic (URIt2rpp)
   H+ [periplasm] + Uridine [periplasm] ⇌ H+ [cytoplasm] + Uridine [cytoplasm]

847. L-valine diffusion extracellular to periplasm (VAL_Ltex)
   L-valine [extracellular] ⇌ L-valine [periplasm]

848. L-valine reversible transport via proton symport, periplasmatic (VALt2rpp)
   H+ [periplasm] + L-valine [periplasm] ⇌ H+ [cytoplasm] + L-valine [cytoplasm]

849. Xanthine diffusion extracellular to periplasm (XANtex)
   Xanthine [extracellular] ⇌ Xanthine [periplasm]

850. xanthine transport in via proton symport, periplasmatic (XANt2pp)
   H+ [periplasm] + Xanthine [periplasm] → H+ [cytoplasm] + Xanthine [cytoplasm]

851. aldehydo-D-xylose diffusion extracellular to periplasm (XYL_Dtex)
   aldehydo-D-xylose [extracellular] ⇌ aldehydo-D-xylose [periplasm]

852. D-xylose transport via ABC system, periplasmatic (XYLabcpp)
   ATP [cytoplasm] + H2O [cytoplasm] + aldehydo-D-xylose [periplasm] → ADP [cytoplasm] + H+ [cytoplasm] + phosphate [cytoplasm] + aldehydo-D-xylose [cytoplasm]

853. D-Xylose Reversible Transport, periplasmatic (XYLtpp)
   aldehydo-D-xylose [periplasm] ⇌ aldehydo-D-xylose [cytoplasm]

854. Zinc diffusion extracellular to periplasm (ZN2tex)
   Zinc [extracellular] ⇌ Zinc [periplasm]